A KEGG organism pathway
Organism: Synechococcus sp. CBW1002 (Prokaryotes > Bacteria > Cyanobacteriota > Synechococcus)
Genes are placed on KEGG's reference pathway by orthology. The organism may not use every step.
Only part of this genome's gene assignments is listed here.

[Reaction sequence 1 (genes listed for only part of it)]
(1) Malonyl-[acyl-carrier protein] => Malonyl-[acp] methyl ester. Reaction R09543.
(2) Malonyl-[acp] methyl ester => 3-Ketoglutaryl-[acp] methyl ester. Malonyl-[acp] methyl ester + Malonyl-[acyl-carrier protein] <=> 3-Ketoglutaryl-[acp] methyl ester + CO2 + Acyl-carrier protein (R10115, EC 2.3.1.179). Catalysed by 3-oxoacyl-[acyl-carrier-protein] synthase II: fabF (H8F24_04500).
(3) 3-Ketoglutaryl-[acp] methyl ester => 3-Hydroxyglutaryl-[acp] methyl ester. 3-Ketoglutaryl-[acp] methyl ester + NADPH + H+ <=> 3-Hydroxyglutaryl-[acp] methyl ester + NADP+ (R10116, EC 1.1.1.100). Catalysed by 3-oxoacyl-[acyl-carrier protein] reductase: H8F24_03930.
(4) 3-Hydroxyglutaryl-[acp] methyl ester => Enoylglutaryl-[acp] methyl ester. 3-Hydroxyglutaryl-[acp] methyl ester <=> Enoylglutaryl-[acp] methyl ester + H2O (R10117, EC 4.2.1.59). Catalysed by 3-hydroxyacyl-[acyl-carrier-protein] dehydratase: fabZ (H8F24_00650).
(5) Enoylglutaryl-[acp] methyl ester => Glutaryl-[acp] methyl ester. Enoylglutaryl-[acp] methyl ester + NADPH + H+ <=> Glutaryl-[acp] methyl ester + NADP+ (R10118, EC 1.3.1.10). Catalysed by enoyl-[acyl-carrier protein] reductase I: fabI (H8F24_04895).
(6) Glutaryl-[acp] methyl ester => 3-Ketopimeloyl-[acp] methyl ester. Glutaryl-[acp] methyl ester + Malonyl-[acyl-carrier protein] <=> 3-Ketopimeloyl-[acp] methyl ester + CO2 + Acyl-carrier protein (R10119, EC 2.3.1.179). Catalysed by 3-oxoacyl-[acyl-carrier-protein] synthase II: fabF.
(7) 3-Ketopimeloyl-[acp] methyl ester => 3-Hydroxypimeloyl-[acp] methyl ester. 3-Ketopimeloyl-[acp] methyl ester + NADPH + H+ <=> 3-Hydroxypimeloyl-[acp] methyl ester + NADP+ (R10120, EC 1.1.1.100). Catalysed by 3-oxoacyl-[acyl-carrier protein] reductase: H8F24_03930.
(8) 3-Hydroxypimeloyl-[acp] methyl ester => Enoylpimeloyl-[acp] methyl ester. 3-Hydroxypimeloyl-[acp] methyl ester <=> Enoylpimeloyl-[acp] methyl ester + H2O (R10121, EC 4.2.1.59). Catalysed by 3-hydroxyacyl-[acyl-carrier-protein] dehydratase: fabZ.
(9) Enoylpimeloyl-[acp] methyl ester => Pimeloyl-[acyl-carrier protein] methyl ester. Enoylpimeloyl-[acp] methyl ester + NADPH + H+ <=> Pimeloyl-[acyl-carrier protein] methyl ester + NADP+ (R10122, EC 1.3.1.10). Catalysed by enoyl-[acyl-carrier protein] reductase I: fabI.
(10) Pimeloyl-[acyl-carrier protein] methyl ester => Pimeloyl-[acyl-carrier protein]. Reaction R09725.

[Reaction sequence 2]
(1) Pimeloyl-[acyl-carrier protein] => 8-Amino-7-oxononanoate. Pimeloyl-[acyl-carrier protein] + L-Alanine <=> 8-Amino-7-oxononanoate + Acyl-carrier protein + CO2 (R10124, EC 2.3.1.47). Catalysed by 8-amino-7-oxononanoate synthase: H8F24_01120.
(2) New starting compound: Pimeloyl-CoA => 8-Amino-7-oxononanoate. Pimeloyl-CoA + L-Alanine <=> 8-Amino-7-oxononanoate + CoA + CO2 (R03210, EC 2.3.1.47). Catalysed by 8-amino-7-oxononanoate synthase: H8F24_01120.
(3) 8-Amino-7-oxononanoate => 7,8-Diaminononanoate. S-Adenosyl-L-methionine + 8-Amino-7-oxononanoate <=> S-Adenosyl-4-methylthio-2-oxobutanoate + 7,8-Diaminononanoate (R03231, EC 2.6.1.62). Catalysed by adenosylmethionine---8-amino-7-oxononanoate aminotransferase: bioA (H8F24_01140).
(4) 7,8-Diaminononanoate => Dethiobiotin. ATP + 7,8-Diaminononanoate + CO2 <=> ADP + Orthophosphate + Dethiobiotin (R03182, EC 6.3.3.3). Catalysed by dethiobiotin synthetase: bioD (H8F24_01135).
(5) Dethiobiotin => Biotin. Dethiobiotin + Sulfur donor + 2 S-Adenosyl-L-methionine + 2 e- + 2 H+ <=> Biotin + 2 L-Methionine + 2 5'-Deoxyadenosine (R01078, EC 2.8.1.6). Catalysed by biotin synthase: bioB (H8F24_12815).

[Reaction sequence 3]
(1) Octanoyl-[acp] => [Lipoyl-carrier protein E2]-N6-octanoyl-L-lysine. Octanoyl-[acp] + Lipoyl-carrier protein E2 <=> [Lipoyl-carrier protein E2]-N6-octanoyl-L-lysine + Acyl-carrier protein (R12427, EC 2.3.1.181). Catalysed by lipoyl(octanoyl) transferase: lipB (H8F24_13235).
(2) [Lipoyl-carrier protein E2]-N6-octanoyl-L-lysine => Enzyme N6-(dihydrolipoyl)lysine. [Lipoyl-carrier protein E2]-N6-octanoyl-L-lysine + [Fe-S] cluster scaffold protein carrying a [4Fe-4S]2+ cluster + 2 S-Adenosyl-L-methionine + 2 Reduced [2Fe-2S] ferredoxin + 8 H+ <=> Enzyme N6-(dihydrolipoyl)lysine + [Fe-S] cluster scaffold protein + 2 Hydrogen sulfide + 4 Fe2+ + 2 L-Methionine + 2 5'-Deoxyadenosine + 2 Oxidized [2Fe-2S] ferredoxin (R12423, EC 2.8.1.8). Catalysed by lipoyl synthase: lipA (H8F24_08135), lipA (H8F24_11835).
(3) From the substrate of step 1: Octanoyl-[acp] => [Glycine cleavage system H]-N6-octanoyl-L-lysine. Octanoyl-[acp] + Glycine cleavage system H <=> [Glycine cleavage system H]-N6-octanoyl-L-lysine + Acyl-carrier protein (R12428, EC 2.3.1.181). Catalysed by lipoyl(octanoyl) transferase: lipB.
(4) [Glycine cleavage system H]-N6-octanoyl-L-lysine => Dihydrolipoylprotein. [Glycine cleavage system H]-N6-octanoyl-L-lysine + [Fe-S] cluster scaffold protein carrying a [4Fe-4S]2+ cluster + 2 S-Adenosyl-L-methionine + 2 Reduced [2Fe-2S] ferredoxin + 8 H+ <=> Dihydrolipoylprotein + [Fe-S] cluster scaffold protein + 2 Hydrogen sulfide + 4 Fe2+ + 2 L-Methionine + 2 5'-Deoxyadenosine + 2 Oxidized [2Fe-2S] ferredoxin (R12424, EC 2.8.1.8). Catalysed by lipoyl synthase: lipA.

[Reaction sequence 4 (genes listed for only part of it)]
(1) L-Glutamate => L-Glutamyl-tRNA(Glu). tRNA(Glu) + L-Glutamate + ATP <=> L-Glutamyl-tRNA(Glu) + Diphosphate + AMP (R05578, EC 6.1.1.17). Catalysed by glutamyl-tRNA synthetase: gluQRS (H8F24_11535), H8F24_18235.
(2) L-Glutamyl-tRNA(Glu) => (S)-4-Amino-5-oxopentanoate. Reaction R04109.
(3) (S)-4-Amino-5-oxopentanoate => 5-Aminolevulinate. 5-Aminolevulinate <=> (S)-4-Amino-5-oxopentanoate (R02272, EC 5.4.3.8). Catalysed by glutamate-1-semialdehyde 2,1-aminomutase: hemL (H8F24_18480).
(4) 5-Aminolevulinate => Porphobilinogen. 2 5-Aminolevulinate <=> Porphobilinogen + 2 H2O (R00036, EC 4.2.1.24). Catalysed by porphobilinogen synthase: hemB (H8F24_01460).
(5) Porphobilinogen => Hydroxymethylbilane. 4 Porphobilinogen + H2O <=> Hydroxymethylbilane + 4 Ammonia (R00084, EC 2.5.1.61). Catalysed by hydroxymethylbilane synthase: hemC (H8F24_00450).
(6) Hydroxymethylbilane => Uroporphyrinogen III. Reaction R03165.
(7) Uroporphyrinogen III => Coproporphyrinogen III. Uroporphyrinogen III <=> Coproporphyrinogen III + 4 CO2 (R03197, EC 4.1.1.37). Catalysed by uroporphyrinogen decarboxylase: H8F24_15300.
(8) Coproporphyrinogen III => Protoporphyrinogen IX. Coproporphyrinogen III + Oxygen <=> Protoporphyrinogen IX + 2 CO2 + 2 H2O (R03220, EC 1.3.3.3). Catalysed by coproporphyrinogen III oxidase: hemF (H8F24_08515). Alternatively: Coproporphyrinogen III + 2 S-Adenosyl-L-methionine <=> Protoporphyrinogen IX + 2 CO2 + 2 L-Methionine + 2 5'-Deoxyadenosine (R06895, EC 1.3.98.3). Catalysed by oxygen-independent coproporphyrinogen III oxidase: hemN (H8F24_14350).
(9) Protoporphyrinogen IX => Protoporphyrin. Protoporphyrinogen IX + 3 Acceptor <=> Protoporphyrin + 3 Reduced acceptor (R12605, EC 1.3.99.-). Catalysed by protoporphyrinogen IX oxidase: hemJ (H8F24_16255).
(10) Protoporphyrin => Heme. Reaction R00310.

[Reaction sequence 5 (genes listed for only part of it)]
(1) UMP <=> UDP. Reaction R00158.
(2) UDP <=> UTP. ATP + UDP <=> ADP + UTP (R00156, EC 2.7.4.6). Catalysed by nucleoside-diphosphate kinase: ndk (H8F24_03115).
(3) UTP => CTP. ATP + UTP + Ammonia <=> ADP + Orthophosphate + CTP (R00571, EC 6.3.4.2). Catalysed by CTP synthase: H8F24_04045. Alternatively: ATP + UTP + L-Glutamine + H2O <=> ADP + Orthophosphate + CTP + L-Glutamate (R00573, EC 6.3.4.2). Catalysed by CTP synthase: H8F24_04045.
(4) CTP <=> CDP. ATP + CDP <=> ADP + CTP (R00570, EC 2.7.4.6). Catalysed by nucleoside-diphosphate kinase: ndk.

[Reaction sequence 6 (genes listed for only part of it)]
(1) L-Aspartate => Iminoaspartate. L-Aspartate + Oxygen <=> Iminoaspartate + Hydrogen peroxide (R00481, EC 1.4.3.16). Catalysed by L-aspartate oxidase: nadB (H8F24_02245).
(2) Iminoaspartate => Quinolinate. Quinolinate + 2 H2O + Orthophosphate <=> Iminoaspartate + Glycerone phosphate (R04292, EC 2.5.1.72). Catalysed by quinolinate synthase: nadA (H8F24_16865).
(3) Quinolinate => Nicotinate D-ribonucleotide. Nicotinate D-ribonucleotide + Diphosphate + CO2 <=> Quinolinate + 5-Phospho-alpha-D-ribose 1-diphosphate (R03348, EC 2.4.2.19). Catalysed by nicotinate-nucleotide pyrophosphorylase (carboxylating): nadC (H8F24_03475).
(4) Nicotinate D-ribonucleotide => Deamino-NAD+. Reaction R03005.
(5) Deamino-NAD+ => NAD+. Reaction R00189 or R00257.

[Further reactions]
Uroporphyrinogen III => Precorrin 2. 2 S-Adenosyl-L-methionine + Uroporphyrinogen III <=> 2 S-Adenosyl-L-homocysteine + Precorrin 2 (R03194, EC 2.1.1.107). Catalysed by uroporphyrin-III C-methyltransferase: cobA (H8F24_06050).
Cobalt-factor III => Cobalt-precorrin 4. S-Adenosyl-L-methionine + Cobalt-factor III + Reduced acceptor <=> S-Adenosyl-L-homocysteine + Cobalt-precorrin 4 + Acceptor (R11580, EC 2.1.1.272). Catalysed by cobalt-precorrin 5A hydrolase / cobalt-factor III methyltransferase / precorrin-3B C17-methyltransferase: cobJ (H8F24_08155).
Cobalt-precorrin 4 => Cobalt-precorrin 5A. Cobalt-precorrin 4 + S-Adenosyl-L-methionine <=> Cobalt-precorrin 5A + S-Adenosyl-L-homocysteine (R05810, EC 2.1.1.271). Catalysed by precorrin-4/cobalt-precorrin-4 C11-methyltransferase: cobM (H8F24_10985).
Cobalt-precorrin 5A => Cobalt-precorrin 5B. Cobalt-precorrin 5A + H2O <=> Cobalt-precorrin 5B + Acetaldehyde (R07772, EC 3.7.1.12). Catalysed by cobalt-precorrin 5A hydrolase / cobalt-factor III methyltransferase / precorrin-3B C17-methyltransferase: cobJ.
Cobalt-dihydro-precorrin 6 => Cobalt-precorrin 7. Cobalt-dihydro-precorrin 6 + S-Adenosyl-L-methionine <=> Cobalt-precorrin 7 + S-Adenosyl-L-homocysteine + CO2 (R07774, EC 2.1.1.196). Catalysed by precorrin-6B C5,15-methyltransferase / cobalt-precorrin-6B C5,C15-methyltransferase: cbiE (H8F24_10585); cobalt-precorrin-6B (C15)-methyltransferase: cbiT (H8F24_11400).
Cobalt-precorrin 7 => Cobalt-precorrin 8. Cobalt-precorrin 7 + S-Adenosyl-L-methionine <=> Cobalt-precorrin 8 + S-Adenosyl-L-homocysteine (R07775, EC 2.1.1.289). Catalysed by precorrin-6B C5,15-methyltransferase / cobalt-precorrin-6B C5,C15-methyltransferase: cbiE.
Cobyrinate => Cob(II)yrinate a,c diamide. Cobyrinate + 2 L-Glutamine + 2 ATP + 2 H2O <=> Cob(II)yrinate a,c diamide + 2 L-Glutamate + 2 ADP + 2 Orthophosphate (R05815, EC 6.3.5.11). Catalysed by cobyrinic acid a,c-diamide synthase: H8F24_11285.
Isochorismate => 2-Succinyl-5-enolpyruvyl-6-hydroxy-3-cyclohexene-1-carboxylate. Isochorismate + 2-Oxoglutarate <=> 2-Succinyl-5-enolpyruvyl-6-hydroxy-3-cyclohexene-1-carboxylate + CO2 (R08165, EC 2.2.1.9). Catalysed by 2-succinyl-5-enolpyruvyl-6-hydroxy-3-cyclohexene-1-carboxylate synthase: menD (H8F24_15140).
2-Succinylbenzoyl-CoA => 1,4-Dihydroxy-2-naphthoyl-CoA. 2-Succinylbenzoyl-CoA <=> 1,4-Dihydroxy-2-naphthoyl-CoA + H2O (R07263, EC 4.1.3.36). Catalysed by naphthoate synthase: menB (H8F24_15135).
Demethylphylloquinol => Phylloquinol. Demethylphylloquinol + S-Adenosyl-L-methionine <=> Phylloquinol + S-Adenosyl-L-homocysteine (R04994, EC 2.1.1.329). Catalysed by demethylphylloquinol methyltransferase: ubiE (H8F24_11900).
Precorrin 3B => Precorrin 4. S-Adenosyl-L-methionine + Precorrin 3B <=> S-Adenosyl-L-homocysteine + Precorrin 4 (R05180, EC 2.1.1.131). Catalysed by cobalt-precorrin 5A hydrolase / cobalt-factor III methyltransferase / precorrin-3B C17-methyltransferase: cobJ.
Precorrin 4 => Precorrin 5. S-Adenosyl-L-methionine + Precorrin 4 <=> S-Adenosyl-L-homocysteine + Precorrin 5 (R05181, EC 2.1.1.133). Catalysed by precorrin-4/cobalt-precorrin-4 C11-methyltransferase: cobM.
Precorrin 6Y => Precorrin 8X. 2 S-Adenosyl-L-methionine + Precorrin 6Y <=> 2 S-Adenosyl-L-homocysteine + Precorrin 8X + CO2 (R05149, EC 2.1.1.132). Catalysed by precorrin-6B C5,15-methyltransferase / cobalt-precorrin-6B C5,C15-methyltransferase: cbiE.
Hydrogenobyrinate => Hydrogenobyrinate a,c diamide. Hydrogenobyrinate + 2 L-Glutamine + 2 ATP + 2 H2O <=> Hydrogenobyrinate a,c diamide + 2 Orthophosphate + 2 L-Glutamate + 2 ADP (R05224, EC 6.3.5.9). Catalysed by cobyrinic acid a,c-diamide synthase: H8F24_11285.
Hydrogenobyrinate a,c diamide => Cob(II)yrinate a,c diamide. Hydrogenobyrinate a,c diamide + Cobalt ion + ATP + H2O <=> Cob(II)yrinate a,c diamide + Orthophosphate + ADP + H+ (R05227, EC 6.6.1.2). Catalysed by cobaltochelatase CobN: cobN (H8F24_16240).
GTP => 2,5-Diamino-6-(5-phospho-D-ribosylamino)pyrimidin-4(3H)-one. GTP + 4 H2O <=> Formate + 2,5-Diamino-6-(5-phospho-D-ribosylamino)pyrimidin-4(3H)-one + 2 Orthophosphate (R00425, EC 3.5.4.25). Catalysed by 3,4-dihydroxy 2-butanone 4-phosphate synthase / GTP cyclohydrolase II: ribA (H8F24_16395).
2,5-Diamino-6-(5-phospho-D-ribosylamino)pyrimidin-4(3H)-one => 5-Amino-6-(5'-phosphoribosylamino)uracil. 2,5-Diamino-6-(5-phospho-D-ribosylamino)pyrimidin-4(3H)-one + H2O <=> 5-Amino-6-(5'-phosphoribosylamino)uracil + Ammonia (R03459, EC 3.5.4.26). Catalysed by diaminohydroxyphosphoribosylaminopyrimidine deaminase / 5-amino-6-(5-phosphoribosylamino)uracil reductase: ribD (H8F24_10605).
5-Amino-6-(5'-phosphoribosylamino)uracil => 5-Amino-6-(5'-phospho-D-ribitylamino)uracil. 5-Amino-6-(5'-phospho-D-ribitylamino)uracil + NADP+ <=> 5-Amino-6-(5'-phosphoribosylamino)uracil + NADPH + H+ (R03458, EC 1.1.1.193). Catalysed by diaminohydroxyphosphoribosylaminopyrimidine deaminase / 5-amino-6-(5-phosphoribosylamino)uracil reductase: ribD.
D-Ribulose 5-phosphate => L-3,4-Dihydroxybutan-2-one 4-phosphate. D-Ribulose 5-phosphate <=> L-3,4-Dihydroxybutan-2-one 4-phosphate + Formate (R07281, EC 4.1.99.12). Catalysed by 3,4-dihydroxy 2-butanone 4-phosphate synthase / GTP cyclohydrolase II: ribA.
Aminoimidazole ribotide => 4-Amino-2-methyl-5-(phosphooxymethyl)pyrimidine. Aminoimidazole ribotide + S-Adenosyl-L-methionine <=> 4-Amino-2-methyl-5-(phosphooxymethyl)pyrimidine + 5'-Deoxyadenosine + L-Methionine + Formate + CO (R03472, EC 4.1.99.17). Catalysed by phosphomethylpyrimidine synthase: thiC (H8F24_06190).
Thiamin monophosphate => Thiamin diphosphate. ATP + Thiamin monophosphate <=> ADP + Thiamin diphosphate (R00617, EC 2.7.4.16). Catalysed by thiamine-monophosphate kinase: thiL (H8F24_05245).
Adenosyl cobyrinate hexaamide => Adenosyl cobinamide. ATP + Adenosyl cobyrinate hexaamide + (R)-1-Aminopropan-2-ol <=> ADP + Orthophosphate + Adenosyl cobinamide (R07302, EC 6.3.1.10). Catalysed by adenosylcobinamide-phosphate synthase: cobD (H8F24_09960).
Adenosyl cobinamide => Adenosyl cobinamide phosphate. Adenosyl cobinamide + ATP <=> Adenosyl cobinamide phosphate + ADP (R05221, EC 2.7.1.156). Catalysed by adenosylcobinamide kinase / adenosylcobinamide-phosphate guanylyltransferase: cobU (H8F24_16100).
Adenosyl cobinamide => Adenosyl cobinamide phosphate. Adenosyl cobinamide + GTP <=> Adenosyl cobinamide phosphate + GDP (R06558, EC 2.7.1.156). Catalysed by adenosylcobinamide kinase / adenosylcobinamide-phosphate guanylyltransferase: cobU.
Adenosyl cobyrinate hexaamide => Adenosyl cobinamide phosphate. Adenosyl cobyrinate hexaamide + D-1-Aminopropan-2-ol O-phosphate + ATP <=> Adenosyl cobinamide phosphate + ADP + Orthophosphate (R06529, EC 6.3.1.10). Catalysed by adenosylcobinamide-phosphate synthase: cobD.
Adenosyl cobinamide phosphate => Adenosine-GDP-cobinamide. Adenosyl cobinamide phosphate + GTP <=> Adenosine-GDP-cobinamide + Diphosphate (R05222, EC 2.7.7.62). Catalysed by adenosylcobinamide kinase / adenosylcobinamide-phosphate guanylyltransferase: cobU.
7,8-Dihydroneopterin => 6-(Hydroxymethyl)-7,8-dihydropterin. 7,8-Dihydroneopterin <=> Glycolaldehyde + 6-(Hydroxymethyl)-7,8-dihydropterin (R03504, EC 4.1.2.25). Catalysed by 7,8-dihydroneopterin aldolase/epimerase/oxygenase: folB (H8F24_15250).
O-Phospho-4-hydroxy-L-threonine => 2-Amino-3-oxo-4-phosphonooxybutyrate. O-Phospho-4-hydroxy-L-threonine + NAD+ <=> 2-Amino-3-oxo-4-phosphonooxybutyrate + NADH + H+ (R05681, EC 1.1.1.262). Catalysed by 4-hydroxythreonine-4-phosphate dehydrogenase: pdxA (H8F24_05225).
2-Amino-3-oxo-4-phosphonooxybutyrate => 3-Amino-2-oxopropyl phosphate. 2-Amino-3-oxo-4-phosphonooxybutyrate <=> 3-Amino-2-oxopropyl phosphate + CO2 (R07406, EC 1.1.1.262). Catalysed by 4-hydroxythreonine-4-phosphate dehydrogenase: pdxA.
Pyridoxine phosphate => Pyridoxal phosphate. Pyridoxine phosphate + Oxygen <=> Hydrogen peroxide + Pyridoxal phosphate (R00278, EC 1.4.3.5). Catalysed by pyridoxamine 5'-phosphate oxidase: pdxH (H8F24_12905).
3-Methyl-2-oxobutanoic acid => 2-Dehydropantoate. 5,10-Methylenetetrahydrofolate + 3-Methyl-2-oxobutanoic acid + H2O <=> Tetrahydrofolate + 2-Dehydropantoate (R01226, EC 2.1.2.11). Catalysed by 3-methyl-2-oxobutanoate hydroxymethyltransferase: panB (H8F24_10000).
Pantetheine 4'-phosphate => Dephospho-CoA. ATP + Pantetheine 4'-phosphate <=> Diphosphate + Dephospho-CoA (R03035, EC 2.7.7.3). Catalysed by pantetheine-phosphate adenylyltransferase: coaD (H8F24_16315).
L-Glutamine => Carbamoyl phosphate. 2 ATP + L-Glutamine + HCO3- + H2O <=> 2 ADP + Orthophosphate + L-Glutamate + Carbamoyl phosphate (R00575, EC 6.3.5.5). Catalysed by carbamoyl-phosphate synthase large subunit: carB (H8F24_14035); carbamoyl-phosphate synthase small subunit: carA (H8F24_14450).
Orotidine 5'-phosphate => UMP. Orotidine 5'-phosphate <=> UMP + CO2 (R00965, EC 4.1.1.23). Catalysed by orotidine-5'-phosphate decarboxylase: pyrF (H8F24_00585).
(2R)-O-Phospho-3-sulfolactate => (2R)-3-Sulfolactate. (2R)-O-Phospho-3-sulfolactate + H2O <=> (2R)-3-Sulfolactate + Orthophosphate (R05789, EC 3.1.3.71). Catalysed by 2-phosphosulfolactate phosphatase: H8F24_15075.
(8S)-3',8-Cyclo-7,8-dihydroguanosine 5'-triphosphate => Precursor Z. (8S)-3',8-Cyclo-7,8-dihydroguanosine 5'-triphosphate + H2O <=> Precursor Z + Diphosphate (R11372, EC 4.6.1.17). Catalysed by cyclic pyranopterin monophosphate synthase: moaC (H8F24_05640).
Molybdopterin => Adenylated molybdopterin. ATP + Molybdopterin <=> Diphosphate + Adenylated molybdopterin (R09726, EC 2.7.7.75). Catalysed by molybdopterin adenylyltransferase: moaB (H8F24_05720).
8-Amino-7-(carboxyamino)nonanoate => Dethiobiotin. 8-Amino-7-(carboxyamino)nonanoate + ATP <=> Dethiobiotin + ADP + Orthophosphate (R12934, EC 6.3.3.3). Catalysed by dethiobiotin synthetase: bioD.
ADP => ATP. ATP + NDP <=> ADP + Nucleoside triphosphate (R00331, EC 2.7.4.6). Catalysed by nucleoside-diphosphate kinase: ndk.
5,10-Methylenetetrahydrofolate <=> 5,10-Methenyltetrahydrofolate. 5,10-Methylenetetrahydrofolate + NADP+ <=> 5,10-Methenyltetrahydrofolate + NADPH (R01220, EC 1.5.1.5). Catalysed by methylenetetrahydrofolate dehydrogenase (NADP+) / methenyltetrahydrofolate cyclohydrolase: folD (H8F24_11250).
5,10-Methenyltetrahydrofolate <=> 10-Formyltetrahydrofolate. 5,10-Methenyltetrahydrofolate + H2O <=> 10-Formyltetrahydrofolate + H+ (R01655, EC 3.5.4.9). Catalysed by methylenetetrahydrofolate dehydrogenase (NADP+) / methenyltetrahydrofolate cyclohydrolase: folD.
gamma-L-Glutamyl-L-cysteine => Glutathione. ATP + gamma-L-Glutamyl-L-cysteine + Glycine <=> ADP + Orthophosphate + Glutathione (R00497, EC 6.3.2.3). Catalysed by glutathione synthase: gshB (H8F24_02785).
Chorismate => 4-Amino-4-deoxychorismate. Chorismate + L-Glutamine <=> 4-Amino-4-deoxychorismate + L-Glutamate (R01716, EC 2.6.1.85). Catalysed by para-aminobenzoate synthetase component II: H8F24_02735.
Enzyme N6-(dihydrolipoyl)lysine <=> Enzyme N6-(lipoyl)lysine. Enzyme N6-(dihydrolipoyl)lysine + NAD+ <=> Enzyme N6-(lipoyl)lysine + NADH + H+ (R07618, EC 1.8.1.4). Catalysed by dihydrolipoyl dehydrogenase: lpdA (H8F24_10115).

[Other genes on the map]
folK (H8F24_03915): 2-amino-4-hydroxy-6-hydroxymethyldihydropteridine diphosphokinase [K00950; EC 2.7.6.3]

Name of this pathway: Biosynthesis of cofactors - Synechococcus sp. CBW1002
KEGG pathway synz01240
Class: Pathway map

[Modules complete in this genome]
Adenine ribonucleotide biosynthesis, IMP => ADP,ATP (M00049)
Coenzyme A biosynthesis, pantothenate => CoA (M00120)
Biotin biosynthesis, pimeloyl-ACP/CoA => biotin (M00123)
Pimeloyl-ACP biosynthesis, BioC-BioH pathway, malonyl-ACP => pimeloyl-ACP (M00572)
Lipoic acid biosynthesis, plants and bacteria, octanoyl-ACP => dihydrolipoyl-E2/H (M00881)
